Cardiolipin Biosynthesis CL(20:4(8Z,11Z,14Z,17Z)/20:3(8Z,11Z,14Z)/18:2(9Z,12Z)/18:2(9Z,12Z)) (SMP0080014, PW081030)

Organism: Bos taurus
Category: Metabolic

Summary:
Cardiolipin (CL) is an important component of the inner mitochondrial membrane where it constitutes about 20% of the total lipid composition. It is essential for the optimal function of numerous enzymes that are involved in mitochondrial energy metabolism. (Wikipedia) Cardiolipin biosynthesis occurs mainly in the mitochondria, but there also exists an alternative synthesis route for CDP-diacylglycerol that takes place in the endoplasmic reticulum. This second route may supplement this pathway. All membrane-localized enzymes are coloured dark green in the image. First, dihydroxyacetone phosphate (or glycerone phosphate) from glycolysis is used by the cytosolic enzyme glycerol-3-phosphate dehydrogenase [NAD(+)] to synthesize sn-glycerol 3-phosphate. Second, the mitochondrial outer membrane enzyme glycerol-3-phosphate acyltransferase esterifies an acyl-group to the sn-1 position of sn-glycerol 3-phosphate to form 1-acyl-sn-glycerol 3-phosphate (lysophosphatidic acid or LPA). Third, the enzyme 1-acyl-sn-glycerol-3-phosphate acyltransferase converts LPA into phosphatidic acid (PA or 1,2-diacyl-sn-glycerol 3-phosphate) by esterifying an acyl-group to the sn-2 position of the glycerol backbone. PA is then transferred to the inner mitochondrial membrane to continue cardiolipin synthesis. Fourth, magnesium-dependent phosphatidate cytidylyltransferase catalyzes the conversion of PA into CDP-diacylglycerol. Fifth, CDP-diacylglycerol--glycerol-3-phosphate 3-phosphatidyltransferase synthesizes phosphatidylglycerophosphate (PGP). Sixth, phosphatidylglycerophosphatase and protein-tyrosine phosphatase dephosphorylates PGP to form phosphatidylglycerol (PG). Last, cardiolipin synthase catalyzes the synthesis of cardiolipin by transferring a phosphatidyl group from a second CDP-diacylglycerol to PG. It requires a divalent metal cation cofactor.

Reactions and transport:
1. NADH + Dihydroxyacetone phosphate + Hydrogen Ion => NAD + Glycerol 3-phosphate; catalysed by Glycerol-3-phosphate dehydrogenase [NAD(+)], cytoplasmic (GPD1)
2. Eicosatetraenoyl-CoA + Glycerol 3-phosphate => Coenzyme A + LPA(20:4(8Z,11Z,14Z,17Z)/0:0); catalysed by Dihydroxyacetone phosphate acyltransferase (GNPAT)
3. Dihomo-gamma-Linolenoyl-CoA + LPA(20:4(8Z,11Z,14Z,17Z)/0:0) => Coenzyme A + PA(20:4(8Z,11Z,14Z,17Z)/20:3(8Z,11Z,14Z)); catalysed by 1-acyl-sn-glycerol-3-phosphate acyltransferase delta (AGPAT4)
4. Transport: PA(20:4(8Z,11Z,14Z,17Z)/20:3(8Z,11Z,14Z)) [Mitochondrial Outer Membrane] => PA(20:4(8Z,11Z,14Z,17Z)/20:3(8Z,11Z,14Z)) [Mitochondrial Inner Membrane]
5. Cytidine triphosphate + PA(20:4(8Z,11Z,14Z,17Z)/20:3(8Z,11Z,14Z)) => CDP-DG(20:4(8Z,11Z,14Z,17Z)/20:3(8Z,11Z,14Z)) + Pyrophosphate; catalysed by Phosphatidate cytidylyltransferase 2 (CDS2); EC 2.7.7.41
6. CDP-DG(20:4(8Z,11Z,14Z,17Z)/20:3(8Z,11Z,14Z)) + Glycerol 3-phosphate => Cytidine monophosphate + PGP(20:4(8Z,11Z,14Z,17Z)/20:3(8Z,11Z,14Z)); catalysed by CDP-diacylglycerol--glycerol-3-phosphate 3-phosphatidyltransferase, mitochondrial (PGS1); EC 2.7.8.5
7. Water + PGP(20:4(8Z,11Z,14Z,17Z)/20:3(8Z,11Z,14Z)) => PG(20:4(8Z,11Z,14Z,17Z)/20:3(8Z,11Z,14Z)) + Phosphate; catalysed by Protein tyrosine phosphatase, mitochondrial 1 (PTPMT1)
8. CDP-DG(18:2(9Z,12Z)/18:2(9Z,12Z)) + PG(20:4(8Z,11Z,14Z,17Z)/20:3(8Z,11Z,14Z)) => Cytidine monophosphate + CL(20:4(8Z,11Z,14Z,17Z)/20:3(8Z,11Z,14Z)/18:2(9Z,12Z)/18:2(9Z,12Z)); catalysed by CRLS1 protein (CRLS1)

Linked pathways:
Glycolysis via Dihydroxyacetone phosphate

Proteins:
Glycerol-3-phosphate dehydrogenase [NAD(+)], cytoplasmic (GPD1, Q5EA88); Phosphatidate cytidylyltransferase 2 (CDS2, A0JNC1); Dihydroxyacetone phosphate acyltransferase (GNPAT, A4IF87); CDP-diacylglycerol--glycerol-3-phosphate 3-phosphatidyltransferase, mitochondrial (PGS1, Q2KJ28); CRLS1 protein (CRLS1, A5PJS7); Protein tyrosine phosphatase, mitochondrial 1 (PTPMT1, Q2NKZ7); 1-acyl-sn-glycerol-3-phosphate acyltransferase delta (AGPAT4, Q5E9R2)

Metabolites:
CDP-DG(18:2(9Z,12Z)/18:2(9Z,12Z)); CDP-DG(20:4(8Z,11Z,14Z,17Z)/20:3(8Z,11Z,14Z)); CL(20:4(8Z,11Z,14Z,17Z)/20:3(8Z,11Z,14Z)/18:2(9Z,12Z)/18:2(9Z,12Z)); Coenzyme A; Cytidine monophosphate; Cytidine triphosphate; Dihomo-gamma-Linolenoyl-CoA; Dihydroxyacetone phosphate; Eicosatetraenoyl-CoA; Glycerol 3-phosphate; Hydrogen Ion; LPA(20:4(8Z,11Z,14Z,17Z)/0:0); NAD; NADH; PA(20:4(8Z,11Z,14Z,17Z)/20:3(8Z,11Z,14Z)); PG(20:4(8Z,11Z,14Z,17Z)/20:3(8Z,11Z,14Z)); PGP(20:4(8Z,11Z,14Z,17Z)/20:3(8Z,11Z,14Z)); Phosphate; Pyrophosphate; Water